Citric Acid Cycle in Cupriavidus necator
Subsystem of Cupriavidus_necator_Comp2GPR (vttresearch/Comp2GPR), a genome-scale metabolic model of Cupriavidus necator. It holds 4 reactions and 14 genes.
The model file names no subsystems; reactions are grouped by the subsystem or pathway that their identifiers have in BiGG, VMH, KEGG or MetaCyc, so a group may be only a fragment of its pathway.

- (S)-malate <=> H2O + fumarate in the cytosol. FUMHYDR-RXN (EC 4.2.1.2), encoded by fumC or fumA.
- acetyl-CoA + oxaloacetate + H2O => citrate + coenzyme A + H+ in the cytosol. CITSYN-RXN (EC 2.3.3.16), encoded by h16_A1229 or cisY or h16_B0414 or h16_B0357 or h16_B2211.
- citrate <=> H2O + cis-aconitate in the cytosol. ACONITATEDEHYDR-RXN, encoded by acnM or acnA or acnB.
- (S)-malate + NAD+ <=> H+ + NADH + oxaloacetate in the cytosol. MALATE-DEH-RXN (EC 1.1.1.37), encoded by (pyc and mdh1) or mdh2 or h16_A1256.